A KEGG organism pathway
Organism: Brucella canis SVA13 (Prokaryotes > Bacteria > Alphaproteobacteria > Brucella)
The steps and any description are KEGG's general ones. This genome's genes are matched to them by orthology.

Reaction sequence 1
(1) L-Serine <=> O-Acetyl-L-serine. L-Serine + Acetyl-CoA <=> O-Acetyl-L-serine + CoA (R00586, EC 2.3.1.30). Catalysed by serine O-acetyltransferase: DA85_06045.
(2) O-Acetyl-L-serine + Hydrogen sulfide => L-Cysteine. O-Acetyl-L-serine + Hydrogen sulfide <=> L-Cysteine + Acetate (R00897, EC 2.5.1.47). Catalysed by cysteine synthase: DA85_09450, DA85_05025.

Reaction sequence 2 (genes listed for only part of it)
(1) L-Aspartate => 4-Phospho-L-aspartate. ATP + L-Aspartate <=> ADP + 4-Phospho-L-aspartate (R00480, EC 2.7.2.4). Catalysed by aspartate kinase: DA85_08985.
(2) 4-Phospho-L-aspartate => L-Aspartate 4-semialdehyde. L-Aspartate 4-semialdehyde + Orthophosphate + NADP+ <=> 4-Phospho-L-aspartate + NADPH + H+ (R02291, EC 1.2.1.11). Catalysed by aspartate-semialdehyde dehydrogenase: DA85_14710.
(3) L-Aspartate 4-semialdehyde <=> L-Homoserine. L-Homoserine + NAD+ <=> L-Aspartate 4-semialdehyde + NADH + H+ (R01773, EC 1.1.1.3). Catalysed by homoserine dehydrogenase: DA85_06105. Alternatively: L-Homoserine + NADP+ <=> L-Aspartate 4-semialdehyde + NADPH + H+ (R01775, EC 1.1.1.3). Catalysed by homoserine dehydrogenase: DA85_06105.
(4) L-Homoserine <=> O-Succinyl-L-homoserine. Succinyl-CoA + L-Homoserine <=> CoA + O-Succinyl-L-homoserine (R01777, EC 2.3.1.46). Catalysed by homoserine O-succinyltransferase/O-acetyltransferase: DA85_12815.
(5) O-Succinyl-L-homoserine => L-Cystathionine. Reaction R03260. No gene is listed for this step.
(6) From the product of step 3: L-Homoserine => O-Phospho-L-homoserine. Reaction R01771. No gene is listed for this step.
(7) O-Phospho-L-homoserine => L-Cystathionine. Reaction R13363. No gene is listed for this step.
(8) L-Cystathionine => L-Homocysteine. L-Cystathionine + H2O <=> L-Homocysteine + Ammonia + Pyruvate (R01286, EC 4.4.1.13). Catalysed by cysteine-S-conjugate beta-lyase: DA85_03525.
(9) L-Homocysteine => L-Methionine. 5-Methyltetrahydrofolate + L-Homocysteine <=> Tetrahydrofolate + L-Methionine (R00946, EC 2.1.1.13). Catalysed by 5-methyltetrahydrofolate--homocysteine methyltransferase: DA85_00915.

Reaction sequence 3 (genes listed for only part of it)
(1) L-Methionine => S-Adenosyl-L-methionine. Orthophosphate + Diphosphate + S-Adenosyl-L-methionine <=> ATP + L-Methionine + H2O (R00177, EC 2.5.1.6). Catalysed by S-adenosylmethionine synthetase: DA85_10380.
(2) S-Adenosyl-L-methionine => S-Adenosyl-L-homocysteine. Reaction R04858. No gene is listed for this step.
(3) S-Adenosyl-L-homocysteine => L-Homocysteine. S-Adenosyl-L-homocysteine + H2O <=> Adenosine + L-Homocysteine (R00192, EC 3.13.2.1). Catalysed by adenosylhomocysteinase: DA85_10080.
(4) L-Serine + L-Homocysteine => L-Cystathionine. Reaction R01290. No gene is listed for this step.

Further reactions
* 5'-Methylthioadenosine => 5-Methylthio-D-ribose. 5'-Methylthioadenosine + H2O <=> Adenine + 5-Methylthio-D-ribose (R01401, EC 3.2.2.9). Catalysed by adenosylhomocysteine nucleosidase: DA85_12195.
* 5'-Methylthioadenosine => S-Methyl-5-thio-D-ribose 1-phosphate. 5'-Methylthioadenosine + Orthophosphate <=> Adenine + S-Methyl-5-thio-D-ribose 1-phosphate (R01402, EC 2.4.2.28). Catalysed by purine-nucleoside/S-methyl-5'-thioadenosine phosphorylase / adenosine deaminase: DA85_07330.
* S-Adenosyl-L-homocysteine => S-Ribosyl-L-homocysteine. S-Adenosyl-L-homocysteine + H2O <=> S-Ribosyl-L-homocysteine + Adenine (R00194, EC 3.2.2.9). Catalysed by adenosylhomocysteine nucleosidase: DA85_12195.
* L-Methionine => Methanethiol. L-Methionine + H2O <=> Methanethiol + Ammonia + 2-Oxobutanoate (R00654, EC 4.4.1.11). Catalysed by methionine-gamma-lyase: DA85_09435.
* Methanethiol => L-Methionine. O-Acetyl-L-homoserine + Methanethiol <=> L-Methionine + Acetate (R00651, EC 2.5.1.49). Catalysed by O-acetylhomoserine (thiol)-lyase: DA85_03770.
* L-Homoserine => O-Acetyl-L-homoserine. Acetyl-CoA + L-Homoserine <=> CoA + O-Acetyl-L-homoserine (R01776, EC 2.3.1.31). Catalysed by homoserine O-succinyltransferase/O-acetyltransferase: DA85_12815.
* O-Acetyl-L-homoserine => L-Homocysteine. O-Acetyl-L-homoserine + Hydrogen sulfide <=> L-Homocysteine + Acetate (R01287, EC 2.5.1.49). Catalysed by O-acetylhomoserine (thiol)-lyase: DA85_03770.
* O-Acetyl-L-homoserine => L-Homocysteine. O-Acetyl-L-homoserine + Thiosulfate + Thioredoxin + H+ <=> L-Homocysteine + Sulfite + Thioredoxin disulfide + Acetate (R02026). Catalysed by O-acetylhomoserine (thiol)-lyase: DA85_03770.
* 2-Oxobutanoate <=> (S)-2-Aminobutanoate. (S)-2-Aminobutanoate + 2-Oxoglutarate <=> 2-Oxobutanoate + L-Glutamate (R10991, EC 2.6.1.42). Catalysed by branched-chain amino acid aminotransferase: DA85_13680.
* (S)-2-Aminobutanoate => gamma-L-Glutamyl-L-2-aminobutyrate. ATP + L-Glutamate + (S)-2-Aminobutanoate <=> ADP + Orthophosphate + gamma-L-Glutamyl-L-2-aminobutyrate (R10993, EC 6.3.2.2). Catalysed by glutamate---cysteine ligase: DA85_14105.
* gamma-L-Glutamyl-L-2-aminobutyrate => Ophthalmate. ATP + gamma-L-Glutamyl-L-2-aminobutyrate + Glycine <=> ADP + Orthophosphate + Ophthalmate (R10994, EC 6.3.2.3). Catalysed by glutathione synthase: DA85_10255.
* O-Succinyl-L-homoserine => L-Homocysteine. O-Succinyl-L-homoserine + Hydrogen sulfide <=> L-Homocysteine + Succinate (R01288, EC 2.5.1.-). Catalysed by O-succinylhomoserine sulfhydrylase: DA85_01495.
* L-Cysteine <=> Pyruvate. L-Cysteine + H2O <=> Hydrogen sulfide + Pyruvate + Ammonia (R00782, EC 4.4.1.13). Catalysed by cysteine-S-conjugate beta-lyase: DA85_03525.
* 3-Sulfino-L-alanine => 3-Sulfinylpyruvate. 3-Sulfino-L-alanine + 2-Oxoglutarate <=> 3-Sulfinylpyruvate + L-Glutamate (R02619, EC 2.6.1.1). Catalysed by aspartate aminotransferase: DA85_07165.
* Mercaptopyruvate => Pyruvate. Mercaptopyruvate + Thioredoxin <=> Hydrogen sulfide + Pyruvate + Thioredoxin disulfide (R03105, EC 2.8.1.2). Catalysed by thiosulfate/3-mercaptopyruvate sulfurtransferase: sseA (DA85_05035).
* L-Cysteine <=> Mercaptopyruvate. L-Cysteine + 2-Oxoglutarate <=> Mercaptopyruvate + Glutamate (R00896, EC 2.6.1.1). Catalysed by aspartate aminotransferase: DA85_07165.
* L-Cysteate <=> 3-Sulfopyruvate. L-Cysteate + 2-Oxoglutarate <=> 3-Sulfopyruvate + L-Glutamate (R02433, EC 2.6.1.1). Catalysed by aspartate aminotransferase: DA85_07165.
* L-Cystine => Thiocysteine. L-Cystine + H2O <=> Pyruvate + Ammonia + Thiocysteine (R02408, EC 4.4.1.13). Catalysed by cysteine-S-conjugate beta-lyase: DA85_03525.
* L-Serine => Dehydroalanine. L-Serine <=> Dehydroalanine + H2O (R00590, EC 4.3.1.17). Catalysed by L-serine dehydratase: DA85_05615.
* O-Phospho-L-serine <=> 3-Phosphonooxypyruvate. O-Phospho-L-serine + 2-Oxoglutarate <=> 3-Phosphonooxypyruvate + L-Glutamate (R04173, EC 2.6.1.52). Catalysed by phosphoserine aminotransferase: DA85_08125.
* 3-Phosphonooxypyruvate <=> 3-Phospho-D-glycerate. 3-Phospho-D-glycerate + NAD+ <=> 3-Phosphonooxypyruvate + NADH + H+ (R01513, EC 1.1.1.95). Catalysed by D-3-phosphoglycerate dehydrogenase / 2-oxoglutarate reductase: DA85_12665, DA85_08115.
* O-Phospho-L-serine => L-Cysteine. O-Phospho-L-serine + Hydrogen sulfide <=> L-Cysteine + Orthophosphate (R07274, EC 2.5.1.47). Catalysed by cysteine synthase: DA85_09450, DA85_05025.
* (2R)-3-Sulfolactate <=> 3-Sulfopyruvate. (2R)-3-Sulfolactate + NAD+ <=> 3-Sulfopyruvate + NADH + H+ (R07136, EC 1.1.1.37). Catalysed by malate dehydrogenase: DA85_09250.

The pathway described above: Cysteine and methionine metabolism - Brucella canis SVA13
KEGG pathway bcas00270
Class: Metabolism > Amino acid metabolism

Modules complete in this genome
* Cysteine biosynthesis, serine => cysteine (M00021)
